MetaCyc:L-isoleucine degradation I in an organism or community that the file does not name
Subsystem of Model Exported from COBRA Toolbox (emilpaulitz/PCM), a genome-scale metabolic model of an organism or community that the file does not name. It holds 4 reactions and 13 genes.

1. L-Isoleucine:2-oxoglutarate aminotransferase (R02199), EC 2.6.1.42
   alpha-Ketoglutarate, 2-Oxoglutarate + H+, proton + L-Isoleucine ⇌ Glutamate + (S)-3-Methyl-2-oxopentanoic acid  (chloroplast)
   Genes: GH714_016044 or lcl_JAAGAX010000013.1_prot_KAF2295642.1_3154 or lcl_JAAGAX010000018.1_prot_KAF2283812.1_1502

2. (S)-3-methyl-2-oxopentanoate:NAD+ 2-oxidoreductase (CoA-methylbutanoylating) (R03171), EC 1.2.1.25
   Nicotinamide adenine dinucleotide + Coenzyme A + 3 H+, proton + (S)-3-Methyl-2-oxopentanoic acid ⇌ Nicotinamide adenine dinucleotide - reduced + CO2, carbon dioxide + (S)-2-Methylbutanoyl-CoA  (chloroplast)
   Genes: rbcL_GeneID:10351912_ribulose
   Note: Evidence and GPR from Uniprot or BRENDA

3. (2S,3S)-3-hydroxy-2-methylbutanoyl-CoA hydro-liase (R04204), EC 4.2.1.17
   (2S,3S)-3-Hydroxy-2-methylbutanoyl-CoA ⇌ H2O, water + 2-Methylbut-2-enoyl-CoA  (chloroplast)
   Genes: Naga_100220g12 or Naga_100034g21 or Naga_100466g3 or Naga_100113g7 or Naga_100196g7 or Naga_100268g10 or Naga_100001g38 or Naga_100006g36 or Naga_100006g32
   Note: Evidence and GPR from Uniprot or BRENDA

4. acetyl-CoA:propanoyl-CoA 2-C-acetyltransferase; (R00927), EC 2.3.1.16, 2.3.1.9
   [FA0705] CoA 2:0 [Acetyl coenzyme A] + Propanoyl-CoA ⇌ Coenzyme A + 2-Methylacetoacetyl-CoA  (chloroplast)
   Note: Evidence and GPR from Uniprot or BRENDA